m9-EX_fer_e:2.91Context_Model (extrevaro/e-merlin): Aromatic Compounds Degradation, Nicotinic acid pathway
Organism: Pseudomonas putida KT2440
5 reactions and 6 genes.
The model file names no subsystems; reactions are grouped by the subsystem or pathway that their identifiers have in BiGG, VMH, KEGG or MetaCyc, so a group may be only a fragment of its pathway.

- Maleate <-> Fumarate in the cytosol. Maleate cis trans isomerase (EC 5.2.1.1), encoded by PP_3942.
- Nicotinate + 0.5 O2 -> 6-Hydroxynicotinate in the cytosol. Nicotinic acid 6 Hydroxylase, encoded by PP_3947 and PP_3948.
- 6-Hydroxynicotinate + 2 H+ + NADH + O2 -> CO2 + 2,5-Dihydroxypyridine + H2O + NAD+ in the cytosol. 6 hydroxynicotinic acid monooxygenase (EC 1.14.13.114), encoded by PP_3944.
- 2,5-Dihydroxypyridine + O2 -> H+ + N-Formyl maleamic acid in the cytosol. 2 5 dihydroxypyridine dioxygenase (EC 1.13.11.9), encoded by PP_3945.
- H2O + N-Formyl maleamic acid -> Formate + H+ + Maleamate in the cytosol. N Formyl maleate deformylase (EC 3.5.1.106), encoded by PP_3943.